A KEGG organism pathway
Organism: Staphylococcus aureus subsp. aureus 11819-97 (CA-MRSA) (Prokaryotes > Bacteria > Bacilli > Staphylococcus)
Derived from the reference map by orthology, which does not show that the pathway is active here.

Reaction sequence 1
(1) Acetyl-[acyl-carrier protein] + Malonyl-[acyl-carrier protein] => Acetoacetyl-[acp]. Acetyl-[acyl-carrier protein] + Malonyl-[acyl-carrier protein] <=> Acetoacetyl-[acp] + CO2 + Acyl-carrier protein (R04355, EC 2.3.1.179). Catalysed by 3-oxoacyl-[acyl-carrier-protein] synthase II: fabF (MS7_0939).
(2) Acetoacetyl-[acp] <=> (3R)-3-Hydroxybutanoyl-[acyl-carrier protein]. (3R)-3-Hydroxybutanoyl-[acyl-carrier protein] + NADP+ <=> Acetoacetyl-[acp] + NADPH + H+ (R04533, EC 1.1.1.100). Catalysed by 3-oxoacyl-[acyl-carrier protein] reductase: fabG (MS7_1189), MS7_1238.
(3) (3R)-3-Hydroxybutanoyl-[acyl-carrier protein] <=> But-2-enoyl-[acyl-carrier protein]. (3R)-3-Hydroxybutanoyl-[acyl-carrier protein] <=> But-2-enoyl-[acyl-carrier protein] + H2O (R04428, EC 4.2.1.59). Catalysed by 3-hydroxyacyl-[acyl-carrier-protein] dehydratase: fabZ (MS7_2115).
(4) But-2-enoyl-[acyl-carrier protein] <=> Butyryl-[acp]. Butyryl-[acp] + NAD+ <=> But-2-enoyl-[acyl-carrier protein] + NADH + H+ (R04429, EC 1.3.1.9). Catalysed by enoyl-[acyl-carrier protein] reductase I: fabI (MS7_0966). Alternatively: Butyryl-[acp] + NADP+ <=> But-2-enoyl-[acyl-carrier protein] + NADPH + H+ (R04430, EC 1.3.1.10). Catalysed by enoyl-[acyl-carrier protein] reductase I: fabI.
(5) Butyryl-[acp] + Malonyl-[acyl-carrier protein] => 3-Oxohexanoyl-[acp]. Butyryl-[acp] + Malonyl-[acyl-carrier protein] <=> 3-Oxohexanoyl-[acp] + CO2 + Acyl-carrier protein (R04952, EC 2.3.1.179). Catalysed by 3-oxoacyl-[acyl-carrier-protein] synthase II: fabF.
(6) 3-Oxohexanoyl-[acp] <=> (3R)-3-Hydroxyhexanoyl-[acyl-carrier protein]. (3R)-3-Hydroxyhexanoyl-[acyl-carrier protein] + NADP+ <=> 3-Oxohexanoyl-[acp] + NADPH + H+ (R04953, EC 1.1.1.100). Catalysed by 3-oxoacyl-[acyl-carrier protein] reductase: fabG, MS7_1238.
(7) (3R)-3-Hydroxyhexanoyl-[acyl-carrier protein] <=> trans-Hex-2-enoyl-[acp]. (3R)-3-Hydroxyhexanoyl-[acyl-carrier protein] <=> trans-Hex-2-enoyl-[acp] + H2O (R04954, EC 4.2.1.59). Catalysed by 3-hydroxyacyl-[acyl-carrier-protein] dehydratase: fabZ.
(8) trans-Hex-2-enoyl-[acp] <=> Hexanoyl-[acp]. Hexanoyl-[acp] + NAD+ <=> trans-Hex-2-enoyl-[acp] + NADH + H+ (R04955, EC 1.3.1.9). Catalysed by enoyl-[acyl-carrier protein] reductase I: fabI. Alternatively: Hexanoyl-[acp] + NADP+ <=> trans-Hex-2-enoyl-[acp] + NADPH + H+ (R04956, EC 1.3.1.10). Catalysed by enoyl-[acyl-carrier protein] reductase I: fabI.
(9) Hexanoyl-[acp] + Malonyl-[acyl-carrier protein] => 3-Oxooctanoyl-[acp]. Hexanoyl-[acp] + Malonyl-[acyl-carrier protein] <=> 3-Oxooctanoyl-[acp] + CO2 + Acyl-carrier protein (R04957, EC 2.3.1.179). Catalysed by 3-oxoacyl-[acyl-carrier-protein] synthase II: fabF.
(10) 3-Oxooctanoyl-[acp] <=> (3R)-3-Hydroxyoctanoyl-[acyl-carrier protein]. (3R)-3-Hydroxyoctanoyl-[acyl-carrier protein] + NADP+ <=> 3-Oxooctanoyl-[acp] + NADPH + H+ (R04536, EC 1.1.1.100). Catalysed by 3-oxoacyl-[acyl-carrier protein] reductase: fabG, MS7_1238.
(11) (3R)-3-Hydroxyoctanoyl-[acyl-carrier protein] <=> trans-Oct-2-enoyl-[acp]. (3R)-3-Hydroxyoctanoyl-[acyl-carrier protein] <=> trans-Oct-2-enoyl-[acp] + H2O (R04537, EC 4.2.1.59). Catalysed by 3-hydroxyacyl-[acyl-carrier-protein] dehydratase: fabZ.
(12) trans-Oct-2-enoyl-[acp] <=> Octanoyl-[acp]. Octanoyl-[acp] + NAD+ <=> trans-Oct-2-enoyl-[acp] + NADH + H+ (R04958, EC 1.3.1.9). Catalysed by enoyl-[acyl-carrier protein] reductase I: fabI. Alternatively: Octanoyl-[acp] + NADP+ <=> trans-Oct-2-enoyl-[acp] + NADPH + H+ (R04959, EC 1.3.1.10). Catalysed by enoyl-[acyl-carrier protein] reductase I: fabI.
(13) Octanoyl-[acp] + Malonyl-[acyl-carrier protein] => 3-Oxodecanoyl-[acp]. Octanoyl-[acp] + Malonyl-[acyl-carrier protein] <=> 3-Oxodecanoyl-[acp] + CO2 + Acyl-carrier protein (R04960, EC 2.3.1.179). Catalysed by 3-oxoacyl-[acyl-carrier-protein] synthase II: fabF.
(14) 3-Oxodecanoyl-[acp] <=> (3R)-3-Hydroxydecanoyl-[acyl-carrier protein]. (3R)-3-Hydroxydecanoyl-[acyl-carrier protein] + NADP+ <=> 3-Oxodecanoyl-[acp] + NADPH (R04534, EC 1.1.1.100). Catalysed by 3-oxoacyl-[acyl-carrier protein] reductase: fabG, MS7_1238.
(15) (3R)-3-Hydroxydecanoyl-[acyl-carrier protein] <=> trans-Dec-2-enoyl-[acp]. (3R)-3-Hydroxydecanoyl-[acyl-carrier protein] <=> trans-Dec-2-enoyl-[acp] + H2O (R04535, EC 4.2.1.59). Catalysed by 3-hydroxyacyl-[acyl-carrier-protein] dehydratase: fabZ.
(16) trans-Dec-2-enoyl-[acp] <=> Decanoyl-[acp]. Decanoyl-[acp] + NAD+ <=> trans-Dec-2-enoyl-[acp] + NADH + H+ (R04961, EC 1.3.1.9). Catalysed by enoyl-[acyl-carrier protein] reductase I: fabI. Alternatively: Decanoyl-[acp] + NADP+ <=> trans-Dec-2-enoyl-[acp] + NADPH + H+ (R04962, EC 1.3.1.10). Catalysed by enoyl-[acyl-carrier protein] reductase I: fabI.
(17) Decanoyl-[acp] + Malonyl-[acyl-carrier protein] => 3-Oxododecanoyl-[acp]. Decanoyl-[acp] + Malonyl-[acyl-carrier protein] <=> 3-Oxododecanoyl-[acp] + CO2 + Acyl-carrier protein (R04963, EC 2.3.1.179). Catalysed by 3-oxoacyl-[acyl-carrier-protein] synthase II: fabF.
(18) 3-Oxododecanoyl-[acp] <=> (3R)-3-Hydroxydodecanoyl-[acyl-carrier protein]. (3R)-3-Hydroxydodecanoyl-[acyl-carrier protein] + NADP+ <=> 3-Oxododecanoyl-[acp] + NADPH + H+ (R04964, EC 1.1.1.100). Catalysed by 3-oxoacyl-[acyl-carrier protein] reductase: fabG, MS7_1238.
(19) (3R)-3-Hydroxydodecanoyl-[acyl-carrier protein] <=> trans-Dodec-2-enoyl-[acp]. (3R)-3-Hydroxydodecanoyl-[acyl-carrier protein] <=> trans-Dodec-2-enoyl-[acp] + H2O (R04965, EC 4.2.1.59). Catalysed by 3-hydroxyacyl-[acyl-carrier-protein] dehydratase: fabZ.
(20) trans-Dodec-2-enoyl-[acp] <=> Dodecanoyl-[acyl-carrier protein]. Dodecanoyl-[acyl-carrier protein] + NAD+ <=> trans-Dodec-2-enoyl-[acp] + NADH + H+ (R04724, EC 1.3.1.9). Catalysed by enoyl-[acyl-carrier protein] reductase I: fabI. Alternatively: Dodecanoyl-[acyl-carrier protein] + NADP+ <=> trans-Dodec-2-enoyl-[acp] + NADPH + H+ (R04725, EC 1.3.1.10). Catalysed by enoyl-[acyl-carrier protein] reductase I: fabI.
(21) Dodecanoyl-[acyl-carrier protein] + Malonyl-[acyl-carrier protein] => 3-Oxotetradecanoyl-[acp]. Dodecanoyl-[acyl-carrier protein] + Malonyl-[acyl-carrier protein] <=> 3-Oxotetradecanoyl-[acp] + CO2 + Acyl-carrier protein (R04726, EC 2.3.1.179). Catalysed by 3-oxoacyl-[acyl-carrier-protein] synthase II: fabF.
(22) 3-Oxotetradecanoyl-[acp] <=> (3R)-3-Hydroxytetradecanoyl-[acyl-carrier protein]. (3R)-3-Hydroxytetradecanoyl-[acyl-carrier protein] + NADP+ <=> 3-Oxotetradecanoyl-[acp] + NADPH + H+ (R04566, EC 1.1.1.100). Catalysed by 3-oxoacyl-[acyl-carrier protein] reductase: fabG, MS7_1238.
(23) (3R)-3-Hydroxytetradecanoyl-[acyl-carrier protein] <=> trans-Tetradec-2-enoyl-[acp]. (3R)-3-Hydroxytetradecanoyl-[acyl-carrier protein] <=> trans-Tetradec-2-enoyl-[acp] + H2O (R04568, EC 4.2.1.59). Catalysed by 3-hydroxyacyl-[acyl-carrier-protein] dehydratase: fabZ.
(24) trans-Tetradec-2-enoyl-[acp] <=> Tetradecanoyl-[acp]. Tetradecanoyl-[acp] + NAD+ <=> trans-Tetradec-2-enoyl-[acp] + NADH + H+ (R04966, EC 1.3.1.9). Catalysed by enoyl-[acyl-carrier protein] reductase I: fabI. Alternatively: Tetradecanoyl-[acp] + NADP+ <=> trans-Tetradec-2-enoyl-[acp] + NADPH + H+ (R04967, EC 1.3.1.10). Catalysed by enoyl-[acyl-carrier protein] reductase I: fabI.
(25) Tetradecanoyl-[acp] + Malonyl-[acyl-carrier protein] => 3-Oxohexadecanoyl-[acp]. Tetradecanoyl-[acp] + Malonyl-[acyl-carrier protein] <=> 3-Oxohexadecanoyl-[acp] + CO2 + Acyl-carrier protein (R04968, EC 2.3.1.179). Catalysed by 3-oxoacyl-[acyl-carrier-protein] synthase II: fabF.
(26) 3-Oxohexadecanoyl-[acp] <=> (3R)-3-Hydroxypalmitoyl-[acyl-carrier protein]. (3R)-3-Hydroxypalmitoyl-[acyl-carrier protein] + NADP+ <=> 3-Oxohexadecanoyl-[acp] + NADPH + H+ (R04543, EC 1.1.1.100). Catalysed by 3-oxoacyl-[acyl-carrier protein] reductase: fabG, MS7_1238.
(27) (3R)-3-Hydroxypalmitoyl-[acyl-carrier protein] <=> trans-Hexadec-2-enoyl-[acp]. (3R)-3-Hydroxypalmitoyl-[acyl-carrier protein] <=> trans-Hexadec-2-enoyl-[acp] + H2O (R04544, EC 4.2.1.59). Catalysed by 3-hydroxyacyl-[acyl-carrier-protein] dehydratase: fabZ.
(28) trans-Hexadec-2-enoyl-[acp] <=> Hexadecanoyl-[acp]. Hexadecanoyl-[acp] + NAD+ <=> trans-Hexadec-2-enoyl-[acp] + NADH + H+ (R04969, EC 1.3.1.9). Catalysed by enoyl-[acyl-carrier protein] reductase I: fabI. Alternatively: Hexadecanoyl-[acp] + NADP+ <=> trans-Hexadec-2-enoyl-[acp] + NADPH + H+ (R04970, EC 1.3.1.10). Catalysed by enoyl-[acyl-carrier protein] reductase I: fabI.

Reaction sequence 2 (genes listed for only part of it)
(1) Acetyl-CoA <=> Malonyl-CoA. ATP + Acetyl-CoA + HCO3- <=> ADP + Orthophosphate + Malonyl-CoA (R00742, EC 6.4.1.2). Catalysed by acetyl-CoA carboxylase, biotin carboxylase subunit: accC (MS7_1544), MS7_1622; acetyl-CoA carboxylase carboxyl transferase subunit alpha: accA (MS7_1706); acetyl-CoA carboxylase carboxyl transferase subunit beta: accD (MS7_1707); acetyl-CoA carboxylase biotin carboxyl carrier protein: accB (MS7_1545), MS7_1623.
(2) Malonyl-CoA => Malonyl-[acyl-carrier protein]. Malonyl-CoA + Acyl-carrier protein <=> CoA + Malonyl-[acyl-carrier protein] (R01626, EC 2.3.1.39). Catalysed by [acyl-carrier-protein] S-malonyltransferase: fabD (MS7_1188).
(3) From the substrate of step 1: Acetyl-CoA => Acetyl-[acyl-carrier protein]. Reaction R01624. No gene is listed for this step.
(4) Acetyl-[acyl-carrier protein] + Malonyl-[acyl-carrier protein] => Acetoacetyl-[acp]. Reaction R04355 (fabF), as in step 1 of reaction sequence 1.
- Alternative to steps 3-4: Acetyl-CoA + Malonyl-[acyl-carrier protein] => Acetoacetyl-[acp]. Acetyl-CoA + Malonyl-[acyl-carrier protein] <=> Acetoacetyl-[acp] + CoA + CO2 (R10707, EC 2.3.1.180). Catalysed by 3-oxoacyl-[acyl-carrier-protein] synthase III: fabH (MS7_0938).

Further reactions
- Hexadecanoic acid => Palmitoyl-CoA. ATP + Hexadecanoic acid + CoA <=> AMP + Palmitoyl-CoA + Diphosphate (R01280, EC 6.2.1.3). Catalysed by long-chain-fatty-acid---CoA ligase: MS7_0220.
- Acyl-[acyl-carrier protein] + Malonyl-[acyl-carrier protein] => 3-Oxoacyl-[acyl-carrier protein]. Acyl-[acyl-carrier protein] + Malonyl-[acyl-carrier protein] <=> 3-Oxoacyl-[acyl-carrier protein] + CO2 + Acyl-carrier protein (R02768, EC 2.3.1.179). Catalysed by 3-oxoacyl-[acyl-carrier-protein] synthase II: fabF.
- 3-Oxoacyl-[acyl-carrier protein] <=> (3R)-3-Hydroxyacyl-[acyl-carrier protein]. (3R)-3-Hydroxyacyl-[acyl-carrier protein] + NADP+ <=> 3-Oxoacyl-[acyl-carrier protein] + NADPH + H+ (R02767, EC 1.1.1.100). Catalysed by 3-oxoacyl-[acyl-carrier protein] reductase: fabG, MS7_1238.
- (3R)-3-Hydroxyacyl-[acyl-carrier protein] <=> trans-2,3-Dehydroacyl-[acyl-carrier protein]. (3R)-3-Hydroxyacyl-[acyl-carrier protein] <=> trans-2,3-Dehydroacyl-[acyl-carrier protein] + H2O (R10208, EC 4.2.1.59). Catalysed by 3-hydroxyacyl-[acyl-carrier-protein] dehydratase: fabZ.
- trans-2,3-Dehydroacyl-[acyl-carrier protein] <=> Acyl-[acyl-carrier protein]. Acyl-[acyl-carrier protein] + NAD+ <=> trans-2,3-Dehydroacyl-[acyl-carrier protein] + NADH + H+ (R01403, EC 1.3.1.9). Catalysed by enoyl-[acyl-carrier protein] reductase I: fabI.
- trans-2,3-Dehydroacyl-[acyl-carrier protein] <=> Acyl-[acyl-carrier protein]. Acyl-[acyl-carrier protein] + NADP+ <=> trans-2,3-Dehydroacyl-[acyl-carrier protein] + NADPH + H+ (R01404, EC 1.3.1.10). Catalysed by enoyl-[acyl-carrier protein] reductase I: fabI.
- Hexadecanoyl-[acp] + Malonyl-[acyl-carrier protein] => 3-Oxostearoyl-[acp]. Hexadecanoyl-[acp] + Malonyl-[acyl-carrier protein] <=> 3-Oxostearoyl-[acp] + Acyl-carrier protein + CO2 (R07762, EC 2.3.1.179). Catalysed by 3-oxoacyl-[acyl-carrier-protein] synthase II: fabF.
- 3-Oxostearoyl-[acp] <=> (3R)-3-Hydroxyoctadecanoyl-[acyl-carrier protein]. 3-Oxostearoyl-[acp] + NADPH + H+ <=> (3R)-3-Hydroxyoctadecanoyl-[acyl-carrier protein] + NADP+ (R07763, EC 1.1.1.100). Catalysed by 3-oxoacyl-[acyl-carrier protein] reductase: fabG, MS7_1238.
- (3R)-3-Hydroxyoctadecanoyl-[acyl-carrier protein] <=> (2E)-Octadecenoyl-[acp]. (3R)-3-Hydroxyoctadecanoyl-[acyl-carrier protein] <=> (2E)-Octadecenoyl-[acp] + H2O (R07764, EC 2.3.1.-, 4.2.1.-). Catalysed by 3-hydroxyacyl-[acyl-carrier-protein] dehydratase: fabZ.
- (2E)-Octadecenoyl-[acp] <=> Octadecanoyl-[acyl-carrier protein]. (2E)-Octadecenoyl-[acp] + NADH + H+ <=> Octadecanoyl-[acyl-carrier protein] + NAD+ (R07765, EC 1.3.1.9). Catalysed by enoyl-[acyl-carrier protein] reductase I: fabI.
- Long-chain fatty acid => Long-chain acyl-CoA. ATP + Long-chain fatty acid + CoA <=> AMP + Diphosphate + Long-chain acyl-CoA (R00390, EC 6.2.1.3). Catalysed by long-chain-fatty-acid---CoA ligase: MS7_0220.

Other genes on the map
- acpP (MS7_1190): acyl carrier protein [K02078]

This pathway is Fatty acid biosynthesis - Staphylococcus aureus subsp. aureus 11819-97 (CA-MRSA).
KEGG pathway suz00061
Class: Metabolism > Lipid metabolism

Modules complete in this genome
- beta-Oxidation, acyl-CoA synthesis (M00086)
- Fatty acid biosynthesis, initiation (M00082)
- Fatty acid biosynthesis, elongation (M00083)
